Pathway: Metabolic pathways - Spirillospora sp. NBC_01491 (part 3 of 8)
KEGG pathway spiq01100
Organism: Spirillospora sp. NBC_01491 (Prokaryotes > Bacteria > Actinomycetota > Spirillospora)
Projected from a reference pathway through KEGG orthologs, so not all of it need apply to this organism.

## beta-Oxidation (module M00087, partly present)
Step 1: Palmitoyl-CoA <=> trans-Hexadec-2-enoyl-CoA. Palmitoyl-CoA + FAD <=> trans-Hexadec-2-enoyl-CoA + FADH2 (R01279, EC 1.3.3.6, 1.3.8.7, 1.3.8.8). Catalysed by acyl-CoA oxidase: OHA34_03035; acyl-CoA dehydrogenase: OHA34_00580, OHA34_05390, OHA34_05525, OHA34_09940, OHA34_14410, OHA34_14465, OHA34_15320, OHA34_18250; long-chain-acyl-CoA dehydrogenase: OHA34_01865, OHA34_14520, OHA34_30525.
Step 2: trans-Hexadec-2-enoyl-CoA <=> (S)-3-Hydroxyhexadecanoyl-CoA. (S)-3-Hydroxyhexadecanoyl-CoA <=> trans-Hexadec-2-enoyl-CoA + H2O (R04738, EC 4.2.1.17). Catalysed by enoyl-CoA hydratase: OHA34_09760, OHA34_31045, OHA34_32400.
Step 3: (S)-3-Hydroxyhexadecanoyl-CoA <=> 3-Oxopalmitoyl-CoA. Reaction R04737. No gene is listed for this step.
Step 4: 3-Oxopalmitoyl-CoA <=> Tetradecanoyl-CoA + Acetyl-CoA. Tetradecanoyl-CoA + Acetyl-CoA <=> CoA + 3-Oxopalmitoyl-CoA (R03991, EC 2.3.1.16). Catalysed by acetyl-CoA acyltransferase: OHA34_14525, OHA34_27855, OHA34_31860, OHA34_37765, OHA34_09110, OHA34_10920, OHA34_14395, OHA34_16310.
Step 5: Tetradecanoyl-CoA <=> trans-Tetradec-2-enoyl-CoA. Tetradecanoyl-CoA + FAD <=> trans-Tetradec-2-enoyl-CoA + FADH2 (R03990, EC 1.3.3.6, 1.3.8.7, 1.3.8.8). Catalysed by acyl-CoA oxidase: OHA34_03035; acyl-CoA dehydrogenase: OHA34_00580, OHA34_05390, OHA34_05525, OHA34_09940, OHA34_14410, OHA34_14465, OHA34_15320, OHA34_18250; long-chain-acyl-CoA dehydrogenase: OHA34_01865, OHA34_14520, OHA34_30525.
Step 6: trans-Tetradec-2-enoyl-CoA <=> (S)-3-Hydroxytetradecanoyl-CoA. (S)-3-Hydroxytetradecanoyl-CoA <=> trans-Tetradec-2-enoyl-CoA + H2O (R04740, EC 4.2.1.17). Catalysed by enoyl-CoA hydratase: OHA34_09760, OHA34_31045, OHA34_32400.
Step 7: (S)-3-Hydroxytetradecanoyl-CoA <=> 3-Oxotetradecanoyl-CoA. Reaction R04739. No gene is listed for this step.
Step 8: 3-Oxotetradecanoyl-CoA <=> Lauroyl-CoA + Acetyl-CoA. Lauroyl-CoA + Acetyl-CoA <=> CoA + 3-Oxotetradecanoyl-CoA (R03858, EC 2.3.1.16). Catalysed by acetyl-CoA acyltransferase: OHA34_14525, OHA34_27855, OHA34_31860, OHA34_37765, OHA34_09110, OHA34_10920, OHA34_14395, OHA34_16310.
Step 9: Lauroyl-CoA <=> 2-trans-Dodecenoyl-CoA. Lauroyl-CoA + FAD <=> 2-trans-Dodecenoyl-CoA + FADH2 (R03857, EC 1.3.3.6, 1.3.8.7, 1.3.8.8). Catalysed by acyl-CoA oxidase: OHA34_03035; acyl-CoA dehydrogenase: OHA34_00580, OHA34_05390, OHA34_05525, OHA34_09940, OHA34_14410, OHA34_14465, OHA34_15320, OHA34_18250; long-chain-acyl-CoA dehydrogenase: OHA34_01865, OHA34_14520, OHA34_30525.
Step 10: 2-trans-Dodecenoyl-CoA <=> (S)-3-Hydroxydodecanoyl-CoA. (S)-3-Hydroxydodecanoyl-CoA <=> 2-trans-Dodecenoyl-CoA + H2O (R04170, EC 4.2.1.17). Catalysed by enoyl-CoA hydratase: OHA34_09760, OHA34_31045, OHA34_32400.
Step 11: (S)-3-Hydroxydodecanoyl-CoA <=> 3-Oxododecanoyl-CoA. Reaction R04741. No gene is listed for this step.
Step 12: 3-Oxododecanoyl-CoA <=> Decanoyl-CoA + Acetyl-CoA. Decanoyl-CoA + Acetyl-CoA <=> CoA + 3-Oxododecanoyl-CoA (R04742, EC 2.3.1.16). Catalysed by acetyl-CoA acyltransferase: OHA34_14525, OHA34_27855, OHA34_31860, OHA34_37765, OHA34_09110, OHA34_10920, OHA34_14395, OHA34_16310.
Step 13: Decanoyl-CoA <=> trans-Dec-2-enoyl-CoA. Decanoyl-CoA + FAD <=> trans-Dec-2-enoyl-CoA + FADH2 (R04754, EC 1.3.3.6, 1.3.8.7, 1.3.8.8). Catalysed by acyl-CoA oxidase: OHA34_03035; acyl-CoA dehydrogenase: OHA34_00580, OHA34_05390, OHA34_05525, OHA34_09940, OHA34_14410, OHA34_14465, OHA34_15320, OHA34_18250; long-chain-acyl-CoA dehydrogenase: OHA34_01865, OHA34_14520, OHA34_30525.
Step 14: trans-Dec-2-enoyl-CoA <=> (S)-Hydroxydecanoyl-CoA. (S)-Hydroxydecanoyl-CoA <=> trans-Dec-2-enoyl-CoA + H2O (R04744, EC 4.2.1.17). Catalysed by enoyl-CoA hydratase: OHA34_09760, OHA34_31045, OHA34_32400.
Step 15: (S)-Hydroxydecanoyl-CoA <=> 3-Oxodecanoyl-CoA. Reaction R04743. No gene is listed for this step.
Step 16: 3-Oxodecanoyl-CoA <=> Octanoyl-CoA + Acetyl-CoA. Octanoyl-CoA + Acetyl-CoA <=> CoA + 3-Oxodecanoyl-CoA (R03778, EC 2.3.1.16). Catalysed by acetyl-CoA acyltransferase: OHA34_14525, OHA34_27855, OHA34_31860, OHA34_37765, OHA34_09110, OHA34_10920, OHA34_14395, OHA34_16310.
Step 17: Octanoyl-CoA <=> trans-Oct-2-enoyl-CoA. Octanoyl-CoA + FAD <=> trans-Oct-2-enoyl-CoA + FADH2 (R03777, EC 1.3.3.6, 1.3.8.7, 1.3.8.8). Catalysed by acyl-CoA oxidase: OHA34_03035; acyl-CoA dehydrogenase: OHA34_00580, OHA34_05390, OHA34_05525, OHA34_09940, OHA34_14410, OHA34_14465, OHA34_15320, OHA34_18250; long-chain-acyl-CoA dehydrogenase: OHA34_01865, OHA34_14520, OHA34_30525.
Step 18: trans-Oct-2-enoyl-CoA <=> (S)-3-Hydroxyoctanoyl-CoA. (S)-3-Hydroxyoctanoyl-CoA <=> trans-Oct-2-enoyl-CoA + H2O (R04746, EC 4.2.1.17). Catalysed by enoyl-CoA hydratase: OHA34_09760, OHA34_31045, OHA34_32400.
Step 19: (S)-3-Hydroxyoctanoyl-CoA <=> 3-Oxooctanoyl-CoA. Reaction R04745. No gene is listed for this step.
Step 20: 3-Oxooctanoyl-CoA <=> Hexanoyl-CoA + Acetyl-CoA. Hexanoyl-CoA + Acetyl-CoA <=> CoA + 3-Oxooctanoyl-CoA (R04747, EC 2.3.1.16). Catalysed by acetyl-CoA acyltransferase: OHA34_14525, OHA34_27855, OHA34_31860, OHA34_37765, OHA34_09110, OHA34_10920, OHA34_14395, OHA34_16310.
Step 21: Hexanoyl-CoA <=> trans-Hex-2-enoyl-CoA. Hexanoyl-CoA + FAD <=> trans-Hex-2-enoyl-CoA + FADH2 (R04751, EC 1.3.3.6, 1.3.8.7, 1.3.8.8). Catalysed by acyl-CoA oxidase: OHA34_03035; acyl-CoA dehydrogenase: OHA34_00580, OHA34_05390, OHA34_05525, OHA34_09940, OHA34_14410, OHA34_14465, OHA34_15320, OHA34_18250; long-chain-acyl-CoA dehydrogenase: OHA34_01865, OHA34_14520, OHA34_30525.
Step 22: trans-Hex-2-enoyl-CoA <=> (S)-Hydroxyhexanoyl-CoA. (S)-Hydroxyhexanoyl-CoA <=> trans-Hex-2-enoyl-CoA + H2O (R04749, EC 4.2.1.17). Catalysed by enoyl-CoA hydratase: OHA34_09760, OHA34_31045, OHA34_32400.
Step 23: (S)-Hydroxyhexanoyl-CoA <=> 3-Oxohexanoyl-CoA. Reaction R04748. No gene is listed for this step.
Step 24: 3-Oxohexanoyl-CoA <=> Butanoyl-CoA + Acetyl-CoA. Acetyl-CoA + Butanoyl-CoA <=> CoA + 3-Oxohexanoyl-CoA (R01177, EC 2.3.1.16, 2.3.1.9). Catalysed by acetyl-CoA C-acetyltransferase: OHA34_14525, OHA34_16610, OHA34_18020, OHA34_22430, OHA34_27855, OHA34_29710, OHA34_31860, OHA34_37765; acetyl-CoA acyltransferase: OHA34_14525, OHA34_27855, OHA34_31860, OHA34_37765, OHA34_09110, OHA34_10920, OHA34_14395, OHA34_16310.
Step 25: Butanoyl-CoA <=> Crotonoyl-CoA. Butanoyl-CoA + FAD <=> FADH2 + Crotonoyl-CoA (R01175, EC 1.3.3.6, 1.3.8.7). Catalysed by acyl-CoA oxidase: OHA34_03035; acyl-CoA dehydrogenase: OHA34_00580, OHA34_05390, OHA34_05525, OHA34_09940, OHA34_14410, OHA34_14465, OHA34_15320, OHA34_18250.
Step 26: Crotonoyl-CoA <=> (S)-3-Hydroxybutanoyl-CoA. (S)-3-Hydroxybutanoyl-CoA <=> Crotonoyl-CoA + H2O (R03026, EC 4.2.1.150, 4.2.1.17). Catalysed by enoyl-CoA hydratase: OHA34_09760, OHA34_31045, OHA34_32400; short-chain-enoyl-CoA hydratase: OHA34_04995.
Step 27: (S)-3-Hydroxybutanoyl-CoA <=> Acetoacetyl-CoA. Reaction R01975. No gene is listed for this step.
Step 28: Acetoacetyl-CoA <=> Acetyl-CoA. 2 Acetyl-CoA <=> CoA + Acetoacetyl-CoA (R00238, EC 2.3.1.16, 2.3.1.9). Catalysed by acetyl-CoA C-acetyltransferase: OHA34_14525, OHA34_16610, OHA34_18020, OHA34_22430, OHA34_27855, OHA34_29710, OHA34_31860, OHA34_37765; acetyl-CoA acyltransferase: OHA34_14525, OHA34_27855, OHA34_31860, OHA34_37765, OHA34_09110, OHA34_10920, OHA34_14395, OHA34_16310.

## Reductive citrate cycle (Arnon-Buchanan cycle) (module M00173, partly present)
Step 1: Acetyl-CoA <=> Pyruvate. Reaction R01196 (OHA34_20145, OHA34_20150), as in the alternative to steps 1-3 of module M00307.
Step 2: Pyruvate <=> Phosphoenolpyruvate. ATP + Pyruvate + H2O <=> AMP + Phosphoenolpyruvate + Orthophosphate (R00199, EC 2.7.9.2). Catalysed by pyruvate, water dikinase: OHA34_04835. Alternatively: ATP + Pyruvate + Orthophosphate <=> AMP + Phosphoenolpyruvate + Diphosphate (R00206, EC 2.7.9.1). Catalysed by pyruvate, orthophosphate dikinase: OHA34_14575, ppdK (OHA34_34565).
Step 3: Phosphoenolpyruvate <=> Oxaloacetate. Orthophosphate + Oxaloacetate <=> H2O + Phosphoenolpyruvate + CO2 (R00345, EC 4.1.1.31). Catalysed by phosphoenolpyruvate carboxylase: OHA34_18825.
Alternative to steps 2-3: Pyruvate <=> Oxaloacetate. ATP + Pyruvate + HCO3- <=> ADP + Orthophosphate + Oxaloacetate (R00344, EC 6.4.1.1). Catalysed by pyruvate carboxylase: OHA34_28320.
Step 4: Oxaloacetate <=> (S)-Malate. Reaction R00342 (OHA34_19105), as in step 10 of module M00009.
Step 5: (S)-Malate <=> Fumarate. Reaction R01082 (OHA34_29910, OHA34_29900), as in step 9 of module M00009.
Step 6: Fumarate <=> Succinate. Reaction R02164 (OHA34_30240, OHA34_30280, OHA34_30245, OHA34_30275, OHA34_30285), as in step 8 of module M00009.
Step 7: Succinate <=> Succinyl-CoA. Reaction R00405 (sucD, sucC), as in step 7 of module M00009.
Step 8: Succinyl-CoA <=> 2-Oxoglutarate. Reaction R01197 (OHA34_20145, OHA34_20150), as in the alternative to steps 4-5 of module M00009.
Step 9: 2-Oxoglutarate <=> Isocitrate. Reaction R00267 (OHA34_19110), as in step 3 of module M00009.
Step 10: Isocitrate <=> cis-Aconitate. Reaction R01900 (acnA), as in step 2 of module M00009.
Step 11: cis-Aconitate <=> Citrate. Reaction R01325 (acnA), as in step 2 of module M00009.
Step 12: Citrate <=> (3S)-Citryl-CoA. Reaction R01322. No gene is listed for this step.
Step 13: (3S)-Citryl-CoA <=> Oxaloacetate + Acetyl-CoA. Reaction R00354. No gene is listed for this step.

## Tetrahydrofolate biosynthesis, GTP => THF (module M00126, partly present)
Step 1: GTP <=> Formamidopyrimidine nucleoside triphosphate. GTP + H2O <=> Formamidopyrimidine nucleoside triphosphate (R00428, EC 3.5.4.16). Catalysed by GTP cyclohydrolase IA: folE (OHA34_20810).
Step 2: Formamidopyrimidine nucleoside triphosphate <=> 2,5-Diaminopyrimidine nucleoside triphosphate. Formamidopyrimidine nucleoside triphosphate + H2O <=> 2,5-Diaminopyrimidine nucleoside triphosphate + Formate (R05046, EC 3.5.4.16). Catalysed by GTP cyclohydrolase IA: folE.
Step 3: 2,5-Diaminopyrimidine nucleoside triphosphate <=> 2,5-Diamino-6-(5'-triphosphoryl-3',4'-trihydroxy-2'-oxopentyl)-amino-4-oxopyrimidine (R05048, EC 3.5.4.16). Catalysed by GTP cyclohydrolase IA: folE.
Step 4: 2,5-Diamino-6-(5'-triphosphoryl-3',4'-trihydroxy-2'-oxopentyl)-amino-4-oxopyrimidine <=> 7,8-Dihydroneopterin 3'-triphosphate. 7,8-Dihydroneopterin 3'-triphosphate + H2O <=> 2,5-Diamino-6-(5'-triphosphoryl-3',4'-trihydroxy-2'-oxopentyl)-amino-4-oxopyrimidine (R04639, EC 3.5.4.16). Catalysed by GTP cyclohydrolase IA: folE.
Step 5: 7,8-Dihydroneopterin 3'-triphosphate <=> Dihydroneopterin phosphate. Reaction R04638. No gene is listed for this step.
Step 6: Dihydroneopterin phosphate <=> 7,8-Dihydroneopterin. Reaction R04621. No gene is listed for this step.
Alternative to steps 5-6: 7,8-Dihydroneopterin 3'-triphosphate <=> 7,8-Dihydroneopterin. 7,8-Dihydroneopterin 3'-triphosphate + 3 H2O <=> 7,8-Dihydroneopterin + 3 Orthophosphate (R04620, EC 3.1.3.1). Catalysed by alkaline phosphatase: OHA34_22665; alkaline phosphatase D: OHA34_08815, OHA34_11435, OHA34_16390, OHA34_19260.
Step 7: 7,8-Dihydroneopterin <=> 6-(Hydroxymethyl)-7,8-dihydropterin. 7,8-Dihydroneopterin <=> Glycolaldehyde + 6-(Hydroxymethyl)-7,8-dihydropterin (R03504, EC 4.1.2.25). Catalysed by 7,8-dihydroneopterin aldolase/epimerase/oxygenase: folB (OHA34_20795).
Step 8: 6-(Hydroxymethyl)-7,8-dihydropterin <=> 6-Hydroxymethyl-7,8-dihydropterin diphosphate. ATP + 6-(Hydroxymethyl)-7,8-dihydropterin <=> AMP + 6-Hydroxymethyl-7,8-dihydropterin diphosphate (R03503, EC 2.7.6.3). Catalysed by 2-amino-4-hydroxy-6-hydroxymethyldihydropteridine diphosphokinase: folK (OHA34_20790).
Step 9: From the product of step 7: 6-(Hydroxymethyl)-7,8-dihydropterin <=> Dihydropteroate. 6-(Hydroxymethyl)-7,8-dihydropterin + 4-Aminobenzoate <=> Dihydropteroate + H2O (R03066, EC 2.5.1.15). Catalysed by dihydropteroate synthase: folP (OHA34_20805).
Step 10: From the product of step 8: 6-Hydroxymethyl-7,8-dihydropterin diphosphate <=> Dihydropteroate. 6-Hydroxymethyl-7,8-dihydropterin diphosphate + 4-Aminobenzoate <=> Diphosphate + Dihydropteroate (R03067, EC 2.5.1.15). Catalysed by dihydropteroate synthase: folP.
Step 11: Dihydropteroate <=> Dihydrofolate. ATP + Dihydropteroate + L-Glutamate <=> ADP + Orthophosphate + Dihydrofolate (R02237, EC 6.3.2.12, 6.3.2.17). Catalysed by dihydrofolate synthase / folylpolyglutamate synthase: OHA34_12970, OHA34_12975.
Step 12: Dihydrofolate <=> Tetrahydrofolate. Reaction R00936 or R00939. No gene is listed for this step.

## Cobalamin biosynthesis, aerobic, uroporphyrinogen III => precorrin 2 => cobyrinate a,c-diamide (module M00925, partly present)
Step 1: Uroporphyrinogen III <=> Precorrin 2. Reaction R03194 (cobA, OHA34_20460), as in step 6 of module M00846.
Step 2: Precorrin 2 <=> Precorrin 3A. S-Adenosyl-L-methionine + Precorrin 2 <=> S-Adenosyl-L-homocysteine + Precorrin 3A + H+ (R03948, EC 2.1.1.130). Catalysed by precorrin-2 C20-methyltransferase / precorrin-3B C17-methyltransferase: OHA34_08320.
Step 3: Precorrin 3A <=> Precorrin 3B. Precorrin 3A + Oxygen + NADH + H+ <=> Precorrin 3B + NAD+ + H2O (R05217, EC 1.14.13.83). Catalysed by precorrin-3B synthase: OHA34_08330.
Step 4: Precorrin 3B <=> Precorrin 4. S-Adenosyl-L-methionine + Precorrin 3B <=> S-Adenosyl-L-homocysteine + Precorrin 4 (R05180, EC 2.1.1.131). Catalysed by precorrin-2 C20-methyltransferase / precorrin-3B C17-methyltransferase: OHA34_08320.
Step 5: Precorrin 4 <=> Precorrin 5. S-Adenosyl-L-methionine + Precorrin 4 <=> S-Adenosyl-L-homocysteine + Precorrin 5 (R05181, EC 2.1.1.133). Catalysed by precorrin-4/cobalt-precorrin-4 C11-methyltransferase: cobM (OHA34_08305).
Step 6: Precorrin 5 <=> Precorrin 6X. Reaction R05219. No gene is listed for this step.
Step 7: Precorrin 6X <=> Precorrin 6Y. Precorrin 6Y + NADP+ <=> Precorrin 6X + NADPH + H+ (R05150, EC 1.3.1.54). Catalysed by precorrin-6A/cobalt-precorrin-6A reductase: OHA34_08315.
Step 8: Precorrin 6Y <=> Precorrin 8X. 2 S-Adenosyl-L-methionine + Precorrin 6Y <=> 2 S-Adenosyl-L-homocysteine + Precorrin 8X + CO2 (R05149, EC 2.1.1.132). Catalysed by precorrin-6B C5,15-methyltransferase / cobalt-precorrin-6B C5,C15-methyltransferase: cbiE (OHA34_08300), cbiE (OHA34_13540).
Step 9: Precorrin 8X <=> Hydrogenobyrinate (R05177, EC 5.4.99.61). Catalysed by precorrin-8X/cobalt-precorrin-8 methylmutase: OHA34_08325, OHA34_13530.
Step 10: Hydrogenobyrinate <=> Hydrogenobyrinate a,c diamide. Hydrogenobyrinate + 2 L-Glutamine + 2 ATP + 2 H2O <=> Hydrogenobyrinate a,c diamide + 2 Orthophosphate + 2 L-Glutamate + 2 ADP (R05224, EC 6.3.5.9). Catalysed by cobyrinic acid a,c-diamide synthase: OHA34_13555.
Step 11: Hydrogenobyrinate a,c diamide <=> Cob(II)yrinate a,c diamide. Hydrogenobyrinate a,c diamide + Cobalt ion + ATP + H2O <=> Cob(II)yrinate a,c diamide + Orthophosphate + ADP + H+ (R05227, EC 6.6.1.2). Catalysed by cobaltochelatase CobN: cobN (OHA34_08335).

## Histidine biosynthesis, PRPP => histidine (module M00026, partly present)
Step 1: 5-Phospho-alpha-D-ribose 1-diphosphate <=> 1-(5-Phospho-D-ribosyl)-ATP. 1-(5-Phospho-D-ribosyl)-ATP + Diphosphate <=> ATP + 5-Phospho-alpha-D-ribose 1-diphosphate (R01071, EC 2.4.2.17). Catalysed by ATP phosphoribosyltransferase: hisG (OHA34_35920).
Step 2: 1-(5-Phospho-D-ribosyl)-ATP <=> Phosphoribosyl-AMP. Reaction R04035. No gene is listed for this step.
Step 3: Phosphoribosyl-AMP <=> 5-(5-Phospho-D-ribosylaminoformimino)-1-(5-phosphoribosyl)-imidazole-4-carboxamide. Phosphoribosyl-AMP + H2O <=> 5-(5-Phospho-D-ribosylaminoformimino)-1-(5-phosphoribosyl)-imidazole-4-carboxamide (R04037, EC 3.5.4.19). Catalysed by phosphoribosyl-AMP cyclohydrolase: hisI (OHA34_36590).
Step 4: 5-(5-Phospho-D-ribosylaminoformimino)-1-(5-phosphoribosyl)-imidazole-4-carboxamide <=> N-(5'-Phospho-D-1'-ribulosylformimino)-5-amino-1-(5''-phospho-D-ribosyl)-4-imidazolecarboxamide (R04640, EC 5.3.1.16). Catalysed by phosphoribosyl isomerase A: priA.
Step 5: N-(5'-Phospho-D-1'-ribulosylformimino)-5-amino-1-(5''-phospho-D-ribosyl)-4-imidazolecarboxamide <=> D-erythro-1-(Imidazol-4-yl)glycerol 3-phosphate. N-(5'-Phospho-D-1'-ribulosylformimino)-5-amino-1-(5''-phospho-D-ribosyl)-4-imidazolecarboxamide + L-Glutamine <=> D-erythro-1-(Imidazol-4-yl)glycerol 3-phosphate + 1-(5'-Phosphoribosyl)-5-amino-4-imidazolecarboxamide + L-Glutamate (R04558, EC 4.3.2.10). Catalysed by imidazole glycerol-phosphate synthase subunit HisF: hisF (OHA34_36515); imidazole glycerol-phosphate synthase subunit HisH: hisH (OHA34_36505).
Step 6: D-erythro-1-(Imidazol-4-yl)glycerol 3-phosphate <=> 3-(Imidazol-4-yl)-2-oxopropyl phosphate. D-erythro-1-(Imidazol-4-yl)glycerol 3-phosphate <=> 3-(Imidazol-4-yl)-2-oxopropyl phosphate + H2O (R03457, EC 4.2.1.19). Catalysed by imidazoleglycerol-phosphate dehydratase: hisB (OHA34_36495).
Step 7: 3-(Imidazol-4-yl)-2-oxopropyl phosphate <=> L-Histidinol phosphate. L-Histidinol phosphate + 2-Oxoglutarate <=> 3-(Imidazol-4-yl)-2-oxopropyl phosphate + L-Glutamate (R03243, EC 2.6.1.9). Catalysed by histidinol-phosphate aminotransferase: cobC (OHA34_13525), OHA34_21390, hisC (OHA34_22630), OHA34_36490.
Step 8: L-Histidinol phosphate <=> L-Histidinol. L-Histidinol phosphate + H2O <=> L-Histidinol + Orthophosphate (R03013, EC 3.1.3.15). Catalysed by histidinol-phosphatase: OHA34_04440, hisN (OHA34_31245).
Step 9: L-Histidinol <=> L-Histidinal. L-Histidinol + NAD+ <=> L-Histidinal + NADH + H+ (R03012, EC 1.1.1.23). Catalysed by histidinol dehydrogenase: hisD (OHA34_36485).
Step 10: L-Histidinal <=> L-Histidine. L-Histidinal + H2O + NAD+ <=> L-Histidine + NADH + H+ (R01163, EC 1.1.1.23). Catalysed by histidinol dehydrogenase: hisD.

## Cobalamin biosynthesis, cobyrinate a,c-diamide => cobalamin (module M00122, partly present)
Step 1: Cob(II)yrinate a,c diamide <=> Adenosyl cobyrinate a,c diamide. 2 ATP + 2 Cob(II)yrinate a,c diamide + [Reduced NADPH---hemoprotein reductase] <=> 2 Triphosphate + 2 Adenosyl cobyrinate a,c diamide + [Oxidized NADPH---hemoprotein reductase] (R12184, EC 2.5.1.17). Catalysed by cob(I)alamin adenosyltransferase: OHA34_16725; cob(I)alamin adenosyltransferase: cobO (OHA34_13560).
Step 2: Adenosyl cobyrinate a,c diamide <=> Adenosyl cobyrinate hexaamide. Adenosyl cobyrinate a,c diamide + 4 L-Glutamine + 4 ATP + 4 H2O <=> Adenosyl cobyrinate hexaamide + 4 L-Glutamate + 4 Orthophosphate + 4 ADP (R05225, EC 6.3.5.10). Catalysed by adenosylcobyric acid synthase: OHA34_13775.
Step 3: Adenosyl cobyrinate hexaamide <=> Adenosyl cobinamide. ATP + Adenosyl cobyrinate hexaamide + (R)-1-Aminopropan-2-ol <=> ADP + Orthophosphate + Adenosyl cobinamide (R07302, EC 6.3.1.10). Catalysed by adenosylcobinamide-phosphate synthase: OHA34_13780.
Step 4: Adenosyl cobinamide <=> Adenosyl cobinamide phosphate. Adenosyl cobinamide + ATP <=> Adenosyl cobinamide phosphate + ADP (R05221, EC 2.7.1.156). Catalysed by adenosylcobinamide kinase / adenosylcobinamide-phosphate guanylyltransferase: OHA34_35320. Alternatively: Adenosyl cobinamide + GTP <=> Adenosyl cobinamide phosphate + GDP (R06558, EC 2.7.1.156). Catalysed by adenosylcobinamide kinase / adenosylcobinamide-phosphate guanylyltransferase: OHA34_35320.
Alternative to steps 3-4: Adenosyl cobyrinate hexaamide <=> Adenosyl cobinamide phosphate. Adenosyl cobyrinate hexaamide + D-1-Aminopropan-2-ol O-phosphate + ATP <=> Adenosyl cobinamide phosphate + ADP + Orthophosphate (R06529, EC 6.3.1.10). Catalysed by adenosylcobinamide-phosphate synthase: OHA34_13780.
Step 5: Adenosyl cobinamide phosphate <=> Adenosine-GDP-cobinamide. Adenosyl cobinamide phosphate + GTP <=> Adenosine-GDP-cobinamide + Diphosphate (R05222, EC 2.7.7.62). Catalysed by adenosylcobinamide kinase / adenosylcobinamide-phosphate guanylyltransferase: OHA34_35320.
Step 6: New starting compound: Dimethylbenzimidazole <=> N1-(5-Phospho-alpha-D-ribosyl)-5,6-dimethylbenzimidazole. Reaction R04148. No gene is listed for this step.
Step 7: N1-(5-Phospho-alpha-D-ribosyl)-5,6-dimethylbenzimidazole <=> alpha-Ribazole. N1-(5-Phospho-alpha-D-ribosyl)-5,6-dimethylbenzimidazole + H2O <=> alpha-Ribazole + Orthophosphate (R04594, EC 3.1.3.73). Catalysed by ribonuclease H / adenosylcobalamin/alpha-ribazole phosphatase: OHA34_11975.
Step 8: Adenosine-GDP-cobinamide + alpha-Ribazole <=> Cobamide coenzyme. Cobamide coenzyme + GMP <=> Adenosine-GDP-cobinamide + alpha-Ribazole (R05223, EC 2.7.8.26). Catalysed by adenosylcobinamide-GDP ribazoletransferase: OHA34_35315.

## Phenylacetate degradation, phenylaxetate => acetyl-CoA/succinyl-CoA (module M00878, partly present)
Step 1: Phenylacetic acid <=> Phenylacetyl-CoA. ATP + Phenylacetic acid + CoA <=> AMP + Diphosphate + Phenylacetyl-CoA (R02539, EC 6.2.1.30). Catalysed by phenylacetate-CoA ligase: OHA34_12880, OHA34_15390.
Step 2: Phenylacetyl-CoA <=> 2-(1,2-Epoxy-1,2-dihydrophenyl)acetyl-CoA. Phenylacetyl-CoA + Oxygen + NADPH + H+ <=> 2-(1,2-Epoxy-1,2-dihydrophenyl)acetyl-CoA + H2O + NADP+ (R09838, EC 1.14.13.149). Catalysed by ring-1,2-phenylacetyl-CoA epoxidase subunit PaaA: paaA (OHA34_29000); ring-1,2-phenylacetyl-CoA epoxidase subunit PaaB: paaB (OHA34_28995); ring-1,2-phenylacetyl-CoA epoxidase subunit PaaC: paaC (OHA34_28990); ring-1,2-phenylacetyl-CoA epoxidase subunit PaaD: paaJ (OHA34_28985); ring-1,2-phenylacetyl-CoA epoxidase subunit PaaE: paaK (OHA34_28980).
Step 3: 2-(1,2-Epoxy-1,2-dihydrophenyl)acetyl-CoA <=> 2-Oxepin-2(3H)-ylideneacetyl-CoA (R09837, EC 5.3.3.18). Catalysed by 2-(1,2-epoxy-1,2-dihydrophenyl)acetyl-CoA isomerase: OHA34_30660.
Step 4: 2-Oxepin-2(3H)-ylideneacetyl-CoA <=> 3-Oxo-5,6-dehydrosuberyl-CoA semialdehyde. 2-Oxepin-2(3H)-ylideneacetyl-CoA + H2O <=> 3-Oxo-5,6-dehydrosuberyl-CoA semialdehyde (R09836, EC 3.3.2.12). Catalysed by oxepin-CoA hydrolase / 3-oxo-5,6-dehydrosuberyl-CoA semialdehyde dehydrogenase: paaZ (OHA34_29005).
Step 5: 3-Oxo-5,6-dehydrosuberyl-CoA semialdehyde <=> 3-Oxo-5,6-dehydrosuberyl-CoA. 3-Oxo-5,6-dehydrosuberyl-CoA semialdehyde + NADP+ + H2O <=> 3-Oxo-5,6-dehydrosuberyl-CoA + NADPH + H+ (R09820, EC 1.2.1.91). Catalysed by oxepin-CoA hydrolase / 3-oxo-5,6-dehydrosuberyl-CoA semialdehyde dehydrogenase: paaZ.
Step 6: 3-Oxo-5,6-dehydrosuberyl-CoA <=> 5-Carboxy-2-pentenoyl-CoA. 3-Oxo-5,6-dehydrosuberyl-CoA + CoA <=> 5-Carboxy-2-pentenoyl-CoA + Acetyl-CoA (R09839, EC 2.3.1.223). Catalysed by 2-(1,2-epoxy-1,2-dihydrophenyl)acetyl-CoA isomerase: OHA34_30660.
Step 7: 5-Carboxy-2-pentenoyl-CoA <=> (3S)-3-Hydroxyadipyl-CoA. 5-Carboxy-2-pentenoyl-CoA + H2O <=> (3S)-3-Hydroxyadipyl-CoA (R06942, EC 4.2.1.17). Catalysed by enoyl-CoA hydratase: OHA34_09760, OHA34_31045, OHA34_32400.
Step 8: (3S)-3-Hydroxyadipyl-CoA <=> 3-Oxoadipyl-CoA. (3S)-3-Hydroxyadipyl-CoA + NAD+ <=> 3-Oxoadipyl-CoA + NADH + H+ (R06941, EC 1.1.1.157). Catalysed by 3-hydroxybutyryl-CoA dehydrogenase: OHA34_16645.
Step 9: 3-Oxoadipyl-CoA <=> Succinyl-CoA. Succinyl-CoA + Acetyl-CoA <=> CoA + 3-Oxoadipyl-CoA (R00829, EC 2.3.1.16). Catalysed by acetyl-CoA acyltransferase: OHA34_14525, OHA34_27855, OHA34_31860, OHA34_37765, OHA34_09110, OHA34_10920, OHA34_14395, OHA34_16310.

## Leucine degradation, leucine => acetoacetate + acetyl-CoA (module M00036, partly present)
Step 1: L-Leucine <=> 4-Methyl-2-oxopentanoate. L-Leucine + 2-Oxoglutarate <=> 4-Methyl-2-oxopentanoate + L-Glutamate (R01090, EC 2.6.1.42). Catalysed by branched-chain amino acid aminotransferase: OHA34_08145, OHA34_32595.
Step 2: 4-Methyl-2-oxopentanoate + Enzyme N6-(lipoyl)lysine => [Dihydrolipoyllysine-residue (2-methylpropanoyl)transferase] S-(3-methylbutanoyl)dihydrolipoyllysine. 4-Methyl-2-oxopentanoate + Thiamin diphosphate <=> 3-Methyl-1-hydroxybutyl-ThPP + CO2 (R07601, EC 1.2.4.4). Catalysed by 2-oxoisovalerate dehydrogenase E1 component subunit alpha: pdhA (OHA34_22090), pdhA (OHA34_28970); 2-oxoisovalerate dehydrogenase E1 component subunit beta: OHA34_22095, OHA34_28965. Then: 3-Methyl-1-hydroxybutyl-ThPP + Enzyme N6-(lipoyl)lysine <=> [Dihydrolipoyllysine-residue (2-methylpropanoyl)transferase] S-(3-methylbutanoyl)dihydrolipoyllysine + Thiamin diphosphate (R07602, EC 1.2.4.4). Catalysed by 2-oxoisovalerate dehydrogenase E1 component subunit alpha: pdhA; 2-oxoisovalerate dehydrogenase E1 component subunit beta: OHA34_22095, OHA34_28965.
Step 3: [Dihydrolipoyllysine-residue (2-methylpropanoyl)transferase] S-(3-methylbutanoyl)dihydrolipoyllysine <=> 3-Methylbutanoyl-CoA + Enzyme N6-(dihydrolipoyl)lysine. 3-Methylbutanoyl-CoA + Enzyme N6-(dihydrolipoyl)lysine <=> CoA + [Dihydrolipoyllysine-residue (2-methylpropanoyl)transferase] S-(3-methylbutanoyl)dihydrolipoyllysine (R04097, EC 2.3.1.168). Catalysed by 2-oxoisovalerate dehydrogenase E2 component (dihydrolipoyl transacylase): OHA34_22100, OHA34_28960.
Step 4: Enzyme N6-(dihydrolipoyl)lysine <=> Enzyme N6-(lipoyl)lysine. Reaction R07618 (lpdA), as in step 6 of module M00009.
Step 5: From the product of step 3: 3-Methylbutanoyl-CoA <=> 3-Methylcrotonyl-CoA. 3-Methylbutanoyl-CoA + FAD <=> 3-Methylcrotonyl-CoA + FADH2 (R04095, EC 1.3.8.7). Catalysed by acyl-CoA dehydrogenase: OHA34_00580, OHA34_05390, OHA34_05525, OHA34_09940, OHA34_14410, OHA34_14465, OHA34_15320, OHA34_18250.
Step 6: 3-Methylcrotonyl-CoA <=> 3-Methylglutaconyl-CoA. ATP + 3-Methylcrotonyl-CoA + HCO3- <=> ADP + Orthophosphate + 3-Methylglutaconyl-CoA (R04138, EC 6.4.1.4). Catalysed by 3-methylcrotonyl-CoA carboxylase alpha subunit: OHA34_09280; 3-methylcrotonyl-CoA carboxylase beta subunit: OHA34_09275.
Step 7: 3-Methylglutaconyl-CoA <=> (S)-3-Hydroxy-3-methylglutaryl-CoA. Reaction R02085. No gene is listed for this step.
Step 8: (S)-3-Hydroxy-3-methylglutaryl-CoA <=> Acetoacetate. (S)-3-Hydroxy-3-methylglutaryl-CoA <=> Acetyl-CoA + Acetoacetate (R01360, EC 4.1.3.4). Catalysed by hydroxymethylglutaryl-CoA lyase: OHA34_09285, OHA34_15355.

## Methionine biosynthesis, aspartate => homoserine => methionine (module M00017, partly present)
Step 1: L-Aspartate <=> 4-Phospho-L-aspartate. Reaction R00480 (OHA34_24265), as in step 1 of module M00016.
Step 2: 4-Phospho-L-aspartate <=> L-Aspartate 4-semialdehyde. Reaction R02291 (OHA34_25820), as in step 2 of module M00016.
Step 3: L-Aspartate 4-semialdehyde <=> L-Homoserine. Reaction R01773 (OHA34_16865), as in step 3 of module M00018. Alternatively: Reaction R01775 (OHA34_16865), as in step 3 of module M00018.
Step 4: L-Homoserine <=> O-Succinyl-L-homoserine. Reaction R01777. No gene is listed for this step.
Step 5: O-Succinyl-L-homoserine <=> L-Cystathionine. O-Succinyl-L-homoserine + L-Cysteine <=> L-Cystathionine + Succinate (R03260, EC 2.5.1.48). Catalysed by cystathionine gamma-synthase: OHA34_29730.
Step 6: From the product of step 3: L-Homoserine <=> O-Phospho-L-homoserine. Reaction R01771 (thrB), as in step 4 of module M00018.
Step 7: O-Phospho-L-homoserine <=> L-Cystathionine. Reaction R13363. No gene is listed for this step.
Step 8: L-Cystathionine <=> L-Homocysteine. Reaction R01286. No gene is listed for this step.
Step 9: L-Homocysteine <=> L-Methionine. 5-Methyltetrahydrofolate + L-Homocysteine <=> Tetrahydrofolate + L-Methionine (R00946, EC 2.1.1.13). Catalysed by 5-methyltetrahydrofolate--homocysteine methyltransferase: metH (OHA34_02385). Alternatively: 5-Methyltetrahydropteroyltri-L-glutamate + L-Homocysteine <=> Tetrahydropteroyltri-L-glutamate + L-Methionine (R04405, EC 2.1.1.14). Catalysed by 5-methyltetrahydropteroyltriglutamate--homocysteine methyltransferase: metE (OHA34_21775).

## De novo pyrimidine biosynthesis, glutamine (+ PRPP) => UMP (module M00051, partly present)
Step 1: L-Glutamine <=> Carbamoyl phosphate. Reaction R00575 (carB, carA), as in step 2 of module M00978.
Step 2: Carbamoyl phosphate <=> N-Carbamoyl-L-aspartate. Carbamoyl phosphate + L-Aspartate <=> Orthophosphate + N-Carbamoyl-L-aspartate (R01397, EC 2.1.3.2). Catalysed by aspartate carbamoyltransferase catalytic subunit: OHA34_35790.
Step 3: N-Carbamoyl-L-aspartate <=> (S)-Dihydroorotate. (S)-Dihydroorotate + H2O <=> N-Carbamoyl-L-aspartate (R01993, EC 3.5.2.3). Catalysed by dihydroorotase: OHA34_35795.
Step 4: (S)-Dihydroorotate <=> Orotate. (S)-Dihydroorotate + Quinone <=> Orotate + Hydroquinone (R01868, EC 1.3.5.2). Catalysed by dihydroorotate dehydrogenase: OHA34_21920. Alternatively: (S)-Dihydroorotate + NAD+ <=> Orotate + H+ + NADH (R01869, EC 1.3.1.14). Catalysed by dihydroorotate dehydrogenase electron transfer subunit: OHA34_35810; dihydroorotate dehydrogenase (NAD+) catalytic subunit: OHA34_35815.
Step 5: Orotate + 5-Phospho-alpha-D-ribose 1-diphosphate <=> Orotidine 5'-phosphate. Orotidine 5'-phosphate + Diphosphate <=> Orotate + 5-Phospho-alpha-D-ribose 1-diphosphate (R01870, EC 2.4.2.10). Catalysed by orotate phosphoribosyltransferase: pyrE (OHA34_22555).
Step 6: Orotidine 5'-phosphate <=> UMP. Orotidine 5'-phosphate <=> UMP + CO2 (R00965, EC 4.1.1.23). Catalysed by orotidine-5'-phosphate decarboxylase: pyrF (OHA34_35820).

## Menaquinone biosynthesis, chorismate (+ polyprenyl-PP) => menaquinol (module M00116, partly present)
Step 1: Chorismate <=> Isochorismate (R01717, EC 5.4.4.2). Catalysed by isochorismate synthase: dhbC (OHA34_38290); menaquinone-specific isochorismate synthase: OHA34_04505.
Step 2: Isochorismate <=> 2-Succinyl-5-enolpyruvyl-6-hydroxy-3-cyclohexene-1-carboxylate. Isochorismate + 2-Oxoglutarate <=> 2-Succinyl-5-enolpyruvyl-6-hydroxy-3-cyclohexene-1-carboxylate + CO2 (R08165, EC 2.2.1.9). Catalysed by 2-succinyl-5-enolpyruvyl-6-hydroxy-3-cyclohexene-1-carboxylate synthase: menD (OHA34_04550).
Step 3: 2-Succinyl-5-enolpyruvyl-6-hydroxy-3-cyclohexene-1-carboxylate <=> (1R,6R)-6-Hydroxy-2-succinylcyclohexa-2,4-diene-1-carboxylate. Reaction R08166. No gene is listed for this step.
Step 4: (1R,6R)-6-Hydroxy-2-succinylcyclohexa-2,4-diene-1-carboxylate <=> 2-Succinylbenzoate. 2-Succinylbenzoate + H2O <=> (1R,6R)-6-Hydroxy-2-succinylcyclohexa-2,4-diene-1-carboxylate (R04031, EC 4.2.1.113). Catalysed by o-succinylbenzoate synthase: OHA34_04555, OHA34_05995, menC (OHA34_17195), menC (OHA34_25395).
Step 5: 2-Succinylbenzoate <=> 2-Succinylbenzoyl-CoA. ATP + 2-Succinylbenzoate + CoA <=> AMP + Diphosphate + 2-Succinylbenzoyl-CoA (R04030, EC 6.2.1.26). Catalysed by o-succinylbenzoate---CoA ligase: OHA34_04565.
Step 6: 2-Succinylbenzoyl-CoA <=> 1,4-Dihydroxy-2-naphthoyl-CoA. 2-Succinylbenzoyl-CoA <=> 1,4-Dihydroxy-2-naphthoyl-CoA + H2O (R07263, EC 4.1.3.36). Catalysed by naphthoate synthase: OHA34_04560.
Step 7: 1,4-Dihydroxy-2-naphthoyl-CoA <=> 1,4-Dihydroxy-2-naphthoate. Reaction R07262. No gene is listed for this step.
Step 8: 1,4-Dihydroxy-2-naphthoate + all-trans-Polyprenyl diphosphate <=> Demethylmenaquinol. all-trans-Polyprenyl diphosphate + 1,4-Dihydroxy-2-naphthoate <=> Demethylmenaquinol + Diphosphate + CO2 (R10757, EC 2.5.1.74). Catalysed by 1,4-dihydroxy-2-naphthoate polyprenyltransferase: OHA34_33995.
Step 9: Demethylmenaquinol <=> Menaquinol. Demethylmenaquinol + S-Adenosyl-L-methionine <=> Menaquinol + S-Adenosyl-L-homocysteine (R09736, EC 2.1.1.163). Catalysed by demethylmenaquinone methyltransferase / 2-methoxy-6-polyprenyl-1,4-benzoquinol methylase: OHA34_20365.

## Shikimate pathway, phosphoenolpyruvate + erythrose-4P => chorismate (module M00022, partly present)
Step 1: Phosphoenolpyruvate + D-Erythrose 4-phosphate <=> 2-Dehydro-3-deoxy-D-arabino-heptonate 7-phosphate. Phosphoenolpyruvate + D-Erythrose 4-phosphate + H2O <=> 2-Dehydro-3-deoxy-D-arabino-heptonate 7-phosphate + Orthophosphate (R01826, EC 2.5.1.54). Catalysed by 3-deoxy-7-phosphoheptulonate synthase: OHA34_38400; 3-deoxy-7-phosphoheptulonate synthase: aroF (OHA34_35610).
Step 2: 2-Dehydro-3-deoxy-D-arabino-heptonate 7-phosphate <=> 3-Dehydroquinate. 2-Dehydro-3-deoxy-D-arabino-heptonate 7-phosphate <=> 3-Dehydroquinate + Orthophosphate (R03083, EC 4.2.3.4). Catalysed by 3-dehydroquinate synthase: aroB (OHA34_36245).
Step 3: 3-Dehydroquinate <=> 3-Dehydroshikimate. 3-Dehydroquinate <=> 3-Dehydroshikimate + H2O (R03084, EC 4.2.1.10). Catalysed by 3-dehydroquinate dehydratase II: aroQ (OHA34_36250).
Step 4: 3-Dehydroshikimate <=> Shikimate. Reaction R02413. No gene is listed for this step.
Step 5: Shikimate <=> Shikimate 3-phosphate. ATP + Shikimate <=> ADP + Shikimate 3-phosphate (R02412, EC 2.7.1.71). Catalysed by shikimate kinase: OHA34_36240.
Step 6: Shikimate 3-phosphate <=> 5-O-(1-Carboxyvinyl)-3-phosphoshikimate. Phosphoenolpyruvate + Shikimate 3-phosphate <=> Orthophosphate + 5-O-(1-Carboxyvinyl)-3-phosphoshikimate (R03460, EC 2.5.1.19). Catalysed by 3-phosphoshikimate 1-carboxyvinyltransferase: aroA (OHA34_31265).
Step 7: 5-O-(1-Carboxyvinyl)-3-phosphoshikimate <=> Chorismate. 5-O-(1-Carboxyvinyl)-3-phosphoshikimate <=> Chorismate + Orthophosphate (R01714, EC 4.2.3.5). Catalysed by chorismate synthase: aroC (OHA34_36235).

## F420 biosynthesis, archaea (module M00378, partly present)
Step 1: 5-Amino-6-(1-D-ribitylamino)uracil <=> 5-Amino-5-(4-hydroxybenzyl)-6-(D-ribitylimino)-5,6-dihydrouracil. 5-Amino-6-(1-D-ribitylamino)uracil + L-Tyrosine + S-Adenosyl-L-methionine <=> 5-Amino-5-(4-hydroxybenzyl)-6-(D-ribitylimino)-5,6-dihydrouracil + Iminoglycine + L-Methionine + 5'-Deoxyadenosine (R12161, EC 2.5.1.147). Catalysed by FO synthase: OHA34_18505.
